Terpenoid backbone biosynthesis in Bacteroidales bacterium UBA5918
Subsystem of 1950664.0 (lanl/friendlyNets), a genome-scale metabolic model of Bacteroidales bacterium UBA5918. It holds 16 reactions and 7 genes.
The model file names no subsystems; reactions are grouped by the subsystem or pathway that their identifiers have in BiGG, VMH, KEGG or MetaCyc, so a group may be only a fragment of its pathway.

1. (R)-Mevalonate:NADP+ oxidoreductase (CoA acylating) (rxn01501_c0), EC 1.1.1.34
   2 NADPH + 2 H+ + HMG-CoA -> Mevalonic acid + 2 NADP + CoA  (cytosol)
   Genes: MDA3822114.1

2. ATP:(R)-5-diphosphomevalonate carboxy-lyase (adding ATP; isopentenyl-diphosphate-forming) (rxn00829_c0), EC 4.1.1.33
   5-diphosphomevalonate + ATP -> ADP + Phosphate + CO2 + Isopentenyldiphosphate  (cytosol)
   Genes: MDA3822112.1

3. trans,trans-Farnesyl-diphosphate:isopentenyl-diphosphate farnesyltranstransferase (rxn01486_c0), EC 2.5.1.29
   Isopentenyldiphosphate + Farnesyldiphosphate -> Geranylgeranyl diphosphate + PPi + H+  (cytosol)
   Genes: MDA3824179.1

4. Isopentenyl-diphosphate delta3-delta2-isomerase (rxn00830_c0), EC 5.3.3.2
   Isopentenyldiphosphate -> DMAPP  (cytosol)

5. Dimethylallyl-diphosphate:isopentenyl-diphosphate (rxn01213_c0), EC 2.5.1.1
   Isopentenyldiphosphate + DMAPP -> Geranyldiphosphate + PPi + H+  (cytosol)

6. Geranyl-diphosphate:isopentenyl-diphosphate geranyltrans-transferase (rxn01466_c0), EC 2.5.1.10
   Isopentenyldiphosphate + Geranyldiphosphate -> PPi + H+ + Farnesyldiphosphate  (cytosol)

7. (2E,6E)-farnesyl-diphosphate:isopentenyl-diphosphate farnesyltranstransferase (adding 4 isopentenyl units) (rxn16108_c0), EC 2.5.1.30
   4 Isopentenyldiphosphate + Farnesyldiphosphate -> 4 PPi + 4 H+ + all-trans-Heptaprenyl diphosphate  (cytosol)

8. (2E,6E)-farnesyl-diphosphate:isopentenyl-diphosphate cistransferase (adding 8 isopentenyl units) (rxn04308_c0), EC 2.5.1.31
   7 Isopentenyldiphosphate + trans,trans,cis-Geranylgeranyl diphosphate -> 7 PPi + 7 H+ + Bactoprenyl diphosphate  (cytosol)

9. 1-Deoxy-D-xylulose-5-phosphate isomeroreductase (rxn03958_c0), EC 1.1.1.267
   NADPH + H+ + 1-deoxy-D-xylulose5-phosphate -> NADP + 2-C-methyl-D-erythritol4-phosphate  (cytosol)

10. CTP: 2-C-Methyl-D-erythritol 4-phosphate cytidylyltransferase (rxn03907_c0), EC 2.7.7.60
   2-C-methyl-D-erythritol4-phosphate + CTP -> PPi + 4--cytidine5-diphospho-2-C-methyl-D-erythritol  (cytosol)
   Genes: MDA3821075.1

11. ATP:4-(Cytidine 5'-diphospho)-2-C-methyl-D-erythritol 2-phosphotransferase (rxn03908_c0), EC 2.7.1.148
   4--cytidine5-diphospho-2-C-methyl-D-erythritol + ATP -> ADP + H+ + 2-phospho-4--cytidine5-diphospho-2-C-methyl-D-erythritol  (cytosol)
   Genes: MDA3823134.1

12. 2-Phospho-4-(cytidine 5'-diphospho)-2-C-methyl-D-erythritol CMP-lyase (cyclizing) (rxn03910_c0), EC 4.6.1.12
   2-phospho-4--cytidine5-diphospho-2-C-methyl-D-erythritol <-> 2-C-methyl-D-erythritol2-4-cyclodiphosphate + CMP  (cytosol)
   Genes: MDA3823825.1

13. (E)-4-hydroxy-3-methylbut-2-en-1-yl-diphosphate:oxidized ferredoxinoxidoreductase (hydrating) (rxn14070_c0), EC 1.17.7.1
   2 H+ + 2-C-methyl-D-erythritol2-4-cyclodiphosphate + 2 Reducedferredoxin -> H2O + 1-Hydroxy-2-methyl-2-butenyl 4-diphosphate + 2 Oxidizedferredoxin  (cytosol)

14. 1-hydroxy-2-methyl-2-(E)-butenyl 4-diphosphate reductase (dmpp) (rxn08352_c0), EC 1.17.1.2
   1-Hydroxy-2-methyl-2-butenyl 4-diphosphate + NADH + H+ -> DMAPP + H2O + NAD  (cytosol)
   Genes: MDA3823721.1

15. isopentenyl-diphosphate:NAD(P)+ oxidoreductase (rxn04113_c0), EC 1.17.1.2
   NADPH + H+ + 1-Hydroxy-2-methyl-2-butenyl 4-diphosphate -> H2O + NADP + Isopentenyldiphosphate  (cytosol)
   Genes: MDA3823721.1

16. isopentenyl phosphate kinase (rxn20839_c0), EC 2.7.4.-, 2.7.4.26
   ATP + H+ + Isopentenyl phosphate -> ADP + Isopentenyldiphosphate  (cytosol)

Genes: MDA3824179.1, MDA3822114.1, MDA3823825.1, MDA3823134.1, MDA3823721.1, MDA3822112.1, MDA3821075.1